# Purine metabolism - Rickettsia rickettsii Brazil
KEGG pathway rrb00230
Organism: Rickettsia rickettsii Brazil (Prokaryotes > Bacteria > Alphaproteobacteria > Rickettsia)
Genes are placed on KEGG's reference pathway by orthology. The organism may not use every step.
Class: Metabolism > Nucleotide metabolism

[Deoxyribonucleotide biosynthesis, ADP/GDP/CDP/UDP => dATP/dGTP/dCTP/dUTP (module M00053, complete in this genome)]
Step 1: ADP => dADP. dADP + Thioredoxin disulfide + H2O <=> Thioredoxin + ADP (R02017, EC 1.17.4.1). Catalysed by ribonucleoside-diphosphate reductase alpha chain: RPN_03250; ribonucleoside-diphosphate reductase beta chain: nrdF (RPN_03240).
Step 2: dADP <=> dATP. ATP + dADP <=> ADP + dATP (R01137, EC 2.7.4.6). Catalysed by nucleoside-diphosphate kinase: ndk (RPN_06395).
Step 3: New starting compound: GDP => dGDP. dGDP + Thioredoxin disulfide + H2O <=> GDP + Thioredoxin (R02019, EC 1.17.4.1). Catalysed by ribonucleoside-diphosphate reductase alpha chain: RPN_03250; ribonucleoside-diphosphate reductase beta chain: nrdF.
Step 4: dGDP <=> dGTP. ATP + dGDP <=> ADP + dGTP (R01857, EC 2.7.4.6). Catalysed by nucleoside-diphosphate kinase: ndk.
Step 5: New starting compound: CDP => dCDP. dCDP + Thioredoxin disulfide + H2O <=> Thioredoxin + CDP (R02024, EC 1.17.4.1). Catalysed by ribonucleoside-diphosphate reductase alpha chain: RPN_03250; ribonucleoside-diphosphate reductase beta chain: nrdF.
Step 6: dCDP => dCTP. ATP + dCDP <=> ADP + dCTP (R02326, EC 2.7.4.6). Catalysed by nucleoside-diphosphate kinase: ndk.
Step 7: New starting compound: UDP => dUDP. dUDP + Thioredoxin disulfide + H2O <=> Thioredoxin + UDP (R02018, EC 1.17.4.1). Catalysed by ribonucleoside-diphosphate reductase alpha chain: RPN_03250; ribonucleoside-diphosphate reductase beta chain: nrdF.
Step 8: dUDP => dUTP. ATP + dUDP <=> ADP + dUTP (R02331, EC 2.7.4.6). Catalysed by nucleoside-diphosphate kinase: ndk.

[Adenine ribonucleotide biosynthesis, IMP => ADP,ATP (module M00049, partly present)]
Step 1: IMP => N6-(1,2-Dicarboxyethyl)-AMP. Reaction R01135. No gene is listed for this step.
Step 2: N6-(1,2-Dicarboxyethyl)-AMP => AMP. Reaction R01083. No gene is listed for this step.
Step 3: AMP <=> ADP. ATP + AMP <=> 2 ADP (R00127, EC 2.7.4.3). Catalysed by adenylate kinase: adk (RPN_01530).
Step 4: ADP <=> ATP. ATP + NDP <=> ADP + Nucleoside triphosphate (R00331, EC 2.7.4.6). Catalysed by nucleoside-diphosphate kinase: ndk.

[Guanine ribonucleotide biosynthesis, IMP => GDP,GTP (module M00050, partly present)]
Step 1: IMP => Xanthosine 5'-phosphate. Reaction R01130. No gene is listed for this step.
Step 2: Xanthosine 5'-phosphate => GMP. Reaction R01230 or R01231. No gene is listed for this step.
Step 3: GMP <=> GDP. ATP + GMP <=> ADP + GDP (R00332, EC 2.7.4.8). Catalysed by guanylate kinase: gmk (RPN_00465).
Step 4: GDP <=> GTP. ATP + GDP <=> ADP + GTP (R00330, EC 2.7.4.6). Catalysed by nucleoside-diphosphate kinase: ndk.

[Further reactions]
  1-(5-Phospho-D-ribosyl)-5-amino-4-imidazolecarboxylate <=> 1-(5'-Phosphoribosyl)-5-amino-4-(N-succinocarboxamide)-imidazole. ATP + 1-(5-Phospho-D-ribosyl)-5-amino-4-imidazolecarboxylate + L-Aspartate <=> ADP + Orthophosphate + 1-(5'-Phosphoribosyl)-5-amino-4-(N-succinocarboxamide)-imidazole (R04591, EC 6.3.2.6). Catalysed by phosphoribosylaminoimidazole-succinocarboxamide synthase: RPN_05245.
  Adenosine => Inosine. Adenosine + H2O <=> Inosine + Ammonia (R01560, EC 3.5.4.4). Catalysed by purine-nucleoside/S-methyl-5'-thioadenosine phosphorylase / adenosine deaminase: RPN_03135.
  Inosine <=> Hypoxanthine. Inosine + Orthophosphate <=> Hypoxanthine + alpha-D-Ribose 1-phosphate (R01863, EC 2.4.2.1). Catalysed by purine-nucleoside/S-methyl-5'-thioadenosine phosphorylase / adenosine deaminase: RPN_03135.
  Guanosine <=> Guanine. Guanosine + Orthophosphate <=> Guanine + alpha-D-Ribose 1-phosphate (R02147, EC 2.4.2.1). Catalysed by purine-nucleoside/S-methyl-5'-thioadenosine phosphorylase / adenosine deaminase: RPN_03135.
  dAMP <=> dADP. ATP + dAMP <=> ADP + dADP (R01547, EC 2.7.4.3). Catalysed by adenylate kinase: adk.
  Adenosine <=> Adenine. Adenosine + Orthophosphate <=> Adenine + alpha-D-Ribose 1-phosphate (R01561, EC 2.4.2.1). Catalysed by purine-nucleoside/S-methyl-5'-thioadenosine phosphorylase / adenosine deaminase: RPN_03135.
  dGMP <=> dGDP. ATP + dGMP <=> ADP + dGDP (R02090, EC 2.7.4.8). Catalysed by guanylate kinase: gmk.
  dZMP => dZDP. dZMP + ATP <=> dZDP + ADP (R12852, EC 2.7.4.8). Catalysed by guanylate kinase: gmk.
  dZDP => dZTP. dZDP + ATP <=> dZTP + ADP (R12853, EC 2.7.4.6). Catalysed by nucleoside-diphosphate kinase: ndk.
  dGTP => Deoxyguanosine. dGTP + H2O <=> Deoxyguanosine + Triphosphate (R01856, EC 3.1.5.1). Catalysed by dGTPase: RPN_06340.
  Guanosine 3'-diphosphate 5'-triphosphate <=> Guanosine 3',5'-bis(diphosphate). Guanosine 3'-diphosphate 5'-triphosphate + H2O <=> Guanosine 3',5'-bis(diphosphate) + Orthophosphate (R03409, EC 3.6.1.11, 3.6.1.40). Catalysed by exopolyphosphatase / guanosine-5'-triphosphate,3'-diphosphate pyrophosphatase: RPN_04685.
  Guanosine 3',5'-bis(diphosphate) <=> GDP. Guanosine 3',5'-bis(diphosphate) + H2O <=> GDP + Diphosphate (R00336, EC 3.1.7.2). Catalysed by guanosine-3',5'-bis(diphosphate) 3'-pyrophosphohydrolase: RPN_02095.
  IDP <=> ITP. ATP + IDP <=> ADP + ITP (R00722, EC 2.7.4.6). Catalysed by nucleoside-diphosphate kinase: ndk.
  dIDP <=> dITP. ATP + dIDP <=> ADP + dITP (R03530, EC 2.7.4.6). Catalysed by nucleoside-diphosphate kinase: ndk.

[Modules complete in this genome]
  Deoxyribonucleotide biosynthesis, ADP/GDP/CDP/UDP => dATP/dGTP/dCTP/dUTP (M00053)
